Starch and sucrose metabolism in Ligilactobacillus salivarius
Subsystem of Lactobacillus salivarius strain CCuG38008 (Tjmoutinho/Lactobacillus), a genome-scale metabolic model of Ligilactobacillus salivarius. It holds 6 reactions and 7 genes.
The model file names no subsystems; reactions are grouped by the subsystem or pathway that their identifiers have in BiGG, VMH, KEGG or MetaCyc, so a group may be only a fragment of its pathway.

1. ATP:alpha-D-glucose-1-phosphate adenylyltransferase (rxn00695_c), EC 2.7.7.27
   ATP + Glucose-1-phosphate ⇌ PPi + ADPglucose  (cytosol)
   Genes: 1624__SBML_DOTASBML_DOT__peg_._1023 and 1624__SBML_DOTASBML_DOT__peg_._1024

2. alpha,alpha-Trehalose:orthophosphate beta-D-glucosyltransferase (rxn01966_c), EC 2.4.1.64
   Phosphate + TRHL ⇌ D-Glucose + beta-D-Glucose 1-phosphate  (cytosol)
   Genes: 1624__SBML_DOTASBML_DOT__peg_._1011

3. Maltose:phosphate 1-beta-D-glucosyltransferase (rxn01132_c), EC 2.4.1.8
   Phosphate + Maltose ⇌ D-Glucose + beta-D-Glucose 1-phosphate  (cytosol)
   Genes: 1624__SBML_DOTASBML_DOT__peg_._1011

4. alpha,alpha-Trehalose-6-phosphate phosphoglucohydrolase (rxn00606_c), EC 3.2.1.122, 3.2.1.93
   H2O + Trehalose 6-phosphate ⇌ D-Glucose + D-glucose-6-phosphate  (cytosol)
   Genes: 1624__SBML_DOTASBML_DOT__peg_._1253 or 1624__SBML_DOTASBML_DOT__peg_._1444

5. beta-D-Glucose 1-phosphate 1,6-phosphomutase (rxn01967_c), EC 5.4.2.6
   beta-D-Glucose 1-phosphate ⇌ beta-D-Glucose 6-phosphate  (cytosol)
   Genes: 1624__SBML_DOTASBML_DOT__peg_._1010 or 1624__SBML_DOTASBML_DOT__peg_._1010

6. 3-phospho-D-glyceroyl-phosphate:alpha-D-glucose-1-phosphate 6-phosphotransferase (rxn01215_c), EC 2.7.1.106
   H+ + Glucose-1-phosphate + 1,3-Bisphospho-D-glycerate ⇌ 3-Phosphoglycerate + alpha-D-glucose-1,6-biphosphate  (cytosol)
   Genes: 1624__SBML_DOTASBML_DOT__peg_._617